One subsystem of I49 (AGStecher/OMM12-Resource), a genome-scale metabolic model of Limosilactobacillus reuteri: 41 reactions and 3 genes.

1. 2,5-dioxopentanoate:NADP+ 5-oxidoreductase, EC 1.2.1.26
   H2O + NADP + 2,5-Dioxopentanoate <-> 2 H+ + 2-Oxoglutarate + NADPH  (cytosol)
   Genes: QQR15551_1
   KEGG R00264; MetaNetX MNXR106443

2. Acetaldehyde:NAD+ oxidoreductase, EC 1.2.1.3, 1.1.1.70
   H2O + NAD + Acetaldehyde -> 2 H+ + NADH + Acetate  (cytosol)
   Genes: QQR15551_1
   KEGG R00710; MetaNetX MNXR95749

3. 3-aminopropanal:NAD+ oxidoreductase, EC 1.2.1.3, 1.1.1.70
   2 H+ + NADH + beta-Alanine <-> H2O + NAD + 3-Aminopropanal  (cytosol)
   Genes: QQR15551_1
   KEGG R00904; MetaNetX MNXR95748

4. D-Glyceraldehyde:NAD+ oxidoreductase, EC 1.2.1.3, 1.1.1.70
   H2O + NAD + D-Glyceraldehyde -> 2 H+ + NADH + Glycerate  (cytosol)
   Genes: QQR15551_1
   KEGG R01752; MetaNetX MNXR100310

5. 4-Aminobutyraldehyde:NAD+ oxidoreductase, EC 1.2.1.3, 1.1.1.70
   H2O + NADP + 4-Aminobutanal -> 2 H+ + NADPH + GABA  (cytosol)
   Genes: QQR15551_1
   KEGG R01986; MetaNetX MNXR94991

6. Tryptamine:oxygen oxidoreductase(deaminating)(flavin-containing), EC 1.4.3.4, 1.4.3.9
   H2O + O2 + Tryptamine -> NH3 + H2O2 + Indoleacetaldehyde  (cytosol)
   Genes: QQR14340_1 or QQR14627_1
   KEGG R02173; MetaNetX MNXR104952

7. Indole-3-acetaldehyde:NAD+ oxidoreductase, EC 1.2.1.3, 1.1.1.70
   H2O + NAD + Indoleacetaldehyde <-> 2 H+ + NADH + Indoleacetate  (cytosol)
   Genes: QQR15551_1
   KEGG R02678; MetaNetX MNXR95744

8. Tyramine:oxygen oxidoreductase(deaminating)(flavin-containing), EC 1.4.3.4, 1.4.3.9
   H2O + O2 + Tyramine -> NH3 + H2O2 + 4-Hydroxyphenylacetaldehyde  (cytosol)
   Genes: QQR14340_1 or QQR14627_1
   KEGG R02382; MetaNetX MNXR104996

9. Aminoacetone:oxygen oxidoreductase(deaminating)(flavin-containing), EC 1.4.3.4, 1.4.3.9
   H2O + O2 + Aminoacetone -> NH3 + 2-Oxopropanal + H2O2  (cytosol)
   Genes: QQR14340_1 or QQR14627_1
   KEGG R02529; MetaNetX MNXR95149

10. 4-[(1R)-2-Amino-1-hydroxyethyl]-1,2-benzenediol:oxygen oxidoreductase(deaminating)(flavin-containing), EC 1.4.3.4, 1.4.3.9
   H2O + O2 + Arterenol -> NH3 + H2O2 + 3,4-Dihydroxymandelaldehyde  (cytosol)
   Genes: QQR14340_1 or QQR14627_1
   KEGG R02532; MetaNetX MNXR94988

11. 3,4-Dihydroxymandelaldehyde:NAD+ oxidoreductase, EC 1.2.1.3, 1.1.1.70
   H2O + NAD + 3,4-Dihydroxymandelaldehyde <-> 2 H+ + NADH + Dihydroxymandelic acid  (cytosol)
   Genes: QQR15551_1
   KEGG R04882; MetaNetX MNXR109188

12. 4-aminobutanal:NAD+ 1-oxidoreductase, EC 1.2.1.3, 1.1.1.70
   H2O + NAD + 4-Aminobutanal -> 2 H+ + NADH + GABA  (cytosol)
   Genes: QQR15551_1
   KEGG R02549; MetaNetX MNXR95191

13. Phenethylamine:oxygen oxidoreductase (deaminating), EC 1.4.3.4, 1.4.3.9
   H2O + O2 + Phenethylamine -> NH3 + H2O2 + alpha-Tolualdehyde  (cytosol)
   Genes: QQR14340_1 or QQR14627_1
   KEGG R02613; MetaNetX MNXR102461

14. 5-Hydroxytryptamine:oxygen oxidoreductase(deaminating)(flavin-containing), EC 1.4.3.4, 1.4.3.9
   H2O + O2 + Serotonin -> NH3 + H2O2 + 5-Hydroxyindoleacetaldehyde  (cytosol)
   Genes: QQR14340_1 or QQR14627_1
   KEGG R02908; MetaNetX MNXR95082

15. 5-Hydroxyindoleacetaldehyde:NAD+ oxidoreductase, EC 1.2.1.3, 1.1.1.70
   H2O + NAD + 5-Hydroxyindoleacetaldehyde <-> 2 H+ + NADH + 5-Hydroxyindoleacetate  (cytosol)
   Genes: QQR15551_1
   KEGG R04903; MetaNetX MNXR109205

16. 4-[(1R)-1-Hydroxy-2-(methylamino)ethyl]-1,2-benzenediol:oxygen oxidoreductase(deaminating)(flavin-containing), EC 1.4.3.4, 1.4.3.9
   H2O + O2 + L-Adrenaline -> H2O2 + Methanamine + 3,4-Dihydroxymandelaldehyde  (cytosol)
   Genes: QQR14340_1 or QQR14627_1
   KEGG R02919; MetaNetX MNXR107825

17. 2-Propyn-1-al:NAD+ oxidoreductase, EC 1.2.1.3, 1.1.1.70
   H2O + NAD + 2-Propyn-1-al <-> 2 H+ + NADH + Propynoate  (cytosol)
   Genes: QQR15551_1
   KEGG R02940; MetaNetX MNXR107839

18. D-Glucuronolactone:NAD+ oxidoreductase, EC 1.2.1.3, 1.1.1.70
   2 H2O + NAD + Glucurone -> 3 H+ + NADH + D-Glucarate  (cytosol)
   Genes: QQR15551_1
   KEGG R02957; MetaNetX MNXR95753

19. 4-Trimethylammoniobutanal:NAD+ 1-oxidoreductase, EC 1.2.1.3, 1.1.1.70
   H2O + NAD + 4-Trimethylammoniobutanal <-> 2 H+ + NADH + gamma-butyrobetaine  (cytosol)
   Genes: QQR15551_1
   KEGG R03283; MetaNetX MNXR108074

20. (S)-Methylmalonate semialdehyde:NAD+ oxidoreductase, EC 1.2.1.3, 1.1.1.70
   H2O + NAD + 3-Oxo-2-methylpropanoate <-> 2 H+ + NADH + Methylmalonate  (cytosol)
   Genes: QQR15551_1

21. N-Acetylputrescine:oxygen oxidoreductase(deaminating)(flavin-containing), EC 1.4.3.4, 1.4.3.9
   H2O + O2 + N-Acetylputrescine -> NH3 + H2O2 + N4-Acetylaminobutanal  (cytosol)
   Genes: QQR14340_1 or QQR14627_1
   KEGG R04025; MetaNetX MNXR95900

22. N4-Acetylaminobutanal:NAD+ oxidoreductase, EC 1.2.1.3, 1.1.1.70
   H2O + NAD + N4-Acetylaminobutanal <-> 2 H+ + NADH + 4-Acetamidobutanoate  (cytosol)
   Genes: QQR15551_1
   KEGG R05050; MetaNetX MNXR101805

23. Imidazole acetaldehyde:NAD+ oxidoreductase, EC 1.2.1.3, 1.1.1.70
   H2O + NAD + Imidazole acetaldehyde <-> 2 H+ + NADH + 4-Imidazoleacetate  (cytosol)
   Genes: QQR15551_1
   KEGG R04065; MetaNetX MNXR95745

24. 4-(2-Aminoethyl)-1,2-benzenediol:oxygen oxidoreductase(deaminating)(flavin-containing), EC 1.4.3.4, 1.4.3.9
   H2O + O2 + Dopamine -> NH3 + H2O2 + Protocatechuatealdehyde  (cytosol)
   Genes: QQR14340_1 or QQR14627_1
   KEGG R04300; MetaNetX MNXR94989

25. 3,4-Dihydroxyphenylacetaldehyde:NAD+ oxidoreductase, EC 1.2.1.3, 1.1.1.70
   H2O + NAD + Protocatechuatealdehyde <-> 2 H+ + NADH + Homoprotocatechuate  (cytosol)
   Genes: QQR15551_1
   KEGG R03300; MetaNetX MNXR94831

26. 3alpha,7alpha-Dihydroxy-5beta-cholestan-26-al:NAD+ oxidoreductase, EC 1.2.1.3, 1.1.1.70
   H2O + NAD + 3alpha,7alpha-Dihydroxy-5beta-cholestan-26-al <-> 2 H+ + NADH + 3alpha,7alpha-Dihydroxy-5beta-cholestanate  (cytosol)
   Genes: QQR15551_1
   KEGG R04506; MetaNetX MNXR108934

27. N-Methylhistamine:oxygen oxidoreductase (deaminating) (copper-containing), EC 1.4.3.4, 1.4.3.9
   H2O + O2 + 3-Methylhistamine -> NH3 + H2O2 + Methylimidazoleacetaldehyde  (cytosol)
   Genes: QQR14340_1 or QQR14627_1
   KEGG R04674; MetaNetX MNXR109037

28. 3-Methoxytyramine:oxygen oxidoreductase (deaminating) (copper-containing), EC 1.4.3.4, 1.4.3.9
   H2O + O2 + 3-Methoxytyramine -> NH3 + H2O2 + 3-Methoxy-4-hydroxyphenylacetaldehyde  (cytosol)
   Genes: QQR14340_1 or QQR14627_1
   KEGG R04890; MetaNetX MNXR94931

29. L-Normetanephrine:oxygen oxidoreductase (deaminating) (copper-containing), EC 1.4.3.4, 1.4.3.9
   H2O + O2 + L-Normetanephrine -> NH3 + H2O2 + 3-Methoxy-4-hydroxyphenylglycolaldehyde  (cytosol)
   Genes: QQR14340_1 or QQR14627_1
   KEGG R04893; MetaNetX MNXR109198

30. 3-Methoxy-4-hydroxyphenylglycolaldehyde:NAD+ oxidoreductase, EC 1.2.1.3, 1.1.1.70
   H2O + NAD + 3-Methoxy-4-hydroxyphenylglycolaldehyde <-> 2 H+ + NADH + Vanillylmandelic acid  (cytosol)
   Genes: QQR15551_1
   KEGG R04891; MetaNetX MNXR109196

31. L-Metanephrine:oxygen oxidoreductase (deaminating) (flavin-containing), EC 1.4.3.4, 1.4.3.9
   H2O + O2 + L-Metanephrine -> H2O2 + Methanamine + 3-Methoxy-4-hydroxyphenylglycolaldehyde  (cytosol)
   Genes: QQR14340_1 or QQR14627_1
   KEGG R04894; MetaNetX MNXR109199

32. 3-Hydroxykynurenamine:oxygen oxidoreductase(deaminating)(flavin-containing), EC 1.4.3.4, 1.4.3.9
   O2 + 3-Hydroxykynurenamine -> NH3 + H2O2 + Quinoline-4,8-diol  (cytosol)
   Genes: QQR14340_1 or QQR14627_1
   KEGG R04907; MetaNetX MNXR94907

33. 5-Hydroxykynurenamine:oxygen oxidoreductase(deaminating)(flavin-containing), EC 1.4.3.4, 1.4.3.9
   O2 + 5-Hydroxykynurenamine -> NH3 + H2O2 + Quinoline-4,6-diol  (cytosol)
   Genes: QQR14340_1 or QQR14627_1

34. Chloroacetaldehyde:NAD+ oxidoreductase, EC 1.2.1.3, 1.1.1.70
   H2O + NAD + 2-Chloroethanal <-> 2 H+ + NADH + Chloroacetic acid  (cytosol)
   Genes: QQR15551_1
   KEGG R05286; MetaNetX MNXR109457

35. Aldehyde:NAD+ oxidoreductase, EC 1.2.1.3, 1.1.1.70
   H2O + NAD + Perillaldehyde <-> 2 H+ + NADH + Perillic acid  (cytosol)
   Genes: QQR15551_1
   KEGG R06366; MetaNetX MNXR110183

36. 1-octanal dehydrogenase (NAD+), EC 1.2.1.3, 1.1.1.70
   H2O + NAD + octanal <-> 2 H+ + NADH + octanoate  (cytosol)
   Genes: QQR15551_1
   MetaNetX MNXR95760

37. fatty aldehyde dehydrogenase, EC 1.2.1.3, 1.1.1.70
   H2O + NAD + 1-Octanal <-> 2 H+ + NADH + octanoate  (cytosol)
   Genes: QQR15551_1

38. didemethylcitalopram:oxygen oxidoreductase(deaminating)(flavin-containing), EC 1.4.3.4, 1.4.3.9
   H2O + O2 + Didemethylcitalopram -> NH3 + H2O2 + Citalopram aldehyde  (cytosol)
   Genes: QQR14340_1 or QQR14627_1
   KEGG R08348; MetaNetX MNXR97217

39. Citalopram:oxygen oxidoreductase(deaminating)(flavin-containing), EC 1.4.3.4, 1.4.3.9
   H2O + O2 + Citalopram -> H2O2 + Citalopram aldehyde + (CH3)2NH  (cytosol)
   Genes: QQR14340_1 or QQR14627_1
   KEGG R08346; MetaNetX MNXR111897

40. Demethylcitalopram:oxygen oxidoreductase(deaminating)(flavin-containing), EC 1.4.3.4, 1.4.3.9
   H2O + O2 + Demethylcitalopram -> H2O2 + Methanamine + Citalopram aldehyde  (cytosol)
   Genes: QQR14340_1 or QQR14627_1
   KEGG R08347; MetaNetX MNXR111898

41. 3-Butyn-1-al:NAD+ oxidoreductase, EC 1.2.1.3, 1.1.1.70
   H2O + NAD + 3-Butyn-1-al <-> 2 H+ + NADH + 3-Butynoate  (cytosol)
   Genes: QQR15551_1

Genes: QQR15551_1, QQR14340_1, QQR14627_1

Subsystem: putrescine degradation III